AGORA2 Escherichia coli O157 H7 str EC4115: Pentose and glucuronate interconversions
Organism: Escherichia coli O157 H7 str EC4115
14 reactions and 14 genes.

1. arabinose-5-phosphate isomerase (A5PISO), EC 5.3.1.13
   D-ribulose 5-phosphate(2-) <-> D-Arabinose 5-phosphate  (cytosol)
   Genes: ECH74115_RS22495

2. altronate hydrolase (ALTRH), EC 4.2.1.7
   D-Altronate -> 2-Dehydro-3-deoxy-D-gluconate + Water  (cytosol)
   Genes: ECH74115_RS21965

3. 2-dehydro-3-deoxygluconokinase (DDGLK), EC 2.7.1.178, 2.7.1.45
   2-Dehydro-3-deoxy-D-gluconate + ATP -> 2-Dehydro-3-deoxy-D-gluconate 6-phosphate + ADP + proton  (cytosol)
   Genes: ECH74115_RS24275

4. L-arabinose isomerase (ARAI), EC 5.3.1.4
   L-arabinose <-> L-Ribulose  (cytosol)
   Genes: ECH74115_RS00885

5. glucuronate isomerase (D-glucuronate) (GUI1), EC 5.3.1.12
   D-glucuronate <-> D-Fructuronate  (cytosol)
   Genes: ECH74115_RS21970

6. Mannonate oxidoreductase (MANAO), EC 1.1.1.57
   D-Mannonate + Nicotinamide adenine dinucleotide <-> D-Fructuronate + proton + Nicotinamide adenine dinucleotide - reduced  (cytosol)
   Genes: ECH74115_RS11065 or ECH74115_RS28900

7. glucuronate isomerase (D-galacturonate) (GUI2), EC 5.3.1.12
   D-Galacturonate <-> D-Tagaturonate  (cytosol)
   Genes: ECH74115_RS21970

8. tagaturonate reductase (TAGURr), EC 1.1.1.58
   D-Altronate + Nicotinamide adenine dinucleotide <-> proton + Nicotinamide adenine dinucleotide - reduced + D-Tagaturonate  (cytosol)
   Genes: ECH74115_RS10940

9. 3-keto-L-gulonate 6-phosphate decarboxylase (KG6PDC), EC 4.1.1.85
   3-keto-L-gulonate-6-phosphate + proton -> Carbon dioxide + L-Xylulose 5-phosphate  (cytosol)
   Genes: ECH74115_RS28330

10. L-ribulose-5-phosphate 3-epimerase (RB5PE), EC 5.1.3.22, 5.-.-.-
   L-Ribulose 5-phosphate <-> L-Xylulose 5-phosphate  (cytosol)
   Genes: 444450.8.4588_38.peg

11. D-mannonate hydrolyase (MNNH), EC 4.2.1.8
   D-Mannonate -> 2-Dehydro-3-deoxy-D-gluconate + Water  (cytosol)
   Genes: ECH74115_RS28895

12. L-ribulose-phosphate 4-epimerase (RBP4E), EC 5.1.3.4
   L-Ribulose 5-phosphate <-> D-xylulose 5-phosphate(2-)  (cytosol)
   Genes: ECH74115_RS00880

13. Rhamnulokinase (RMK2), EC 2.7.1.5
   ATP + L-xylulose <-> ADP + proton + L-Xylulose 1-phosphate  (cytosol)
   Genes: ECH74115_RS26615

14. xylose isomerase (XYLI1), EC 5.3.1.5
   aldehydo-D-xylose <-> D-xylulose  (cytosol)
   Genes: ECH74115_RS24520